Purine catabolism in Fusobacterium nucleatum subsp. nucleatum ATCC 25586
Subsystem of AGORA 1.03 Fusobacterium nucleatum subsp. nucleatum ATCC 25586, a genome-scale metabolic model of Fusobacterium nucleatum subsp. nucleatum ATCC 25586. It holds 7 reactions and 2 genes.

- H2O + IMP -> Inosine + phosphate in the cytosol. 5-Nucleotidase (IMP) (EC 3.1.3.5, 3.1.3.99), no gene assigned.
- Inosine + phosphate <-> Hypoxanthine + alpha-D-Ribose 1-phosphate in the cytosol. Purine-Nucleoside Phosphorylase (Inosine) (EC 2.4.2.1, 2.4.2.15), encoded by g.191.peg.325.
- Deoxyinosine + phosphate <-> 2-Deoxy-D-ribose 1-phosphate + Hypoxanthine in the cytosol. Purine-Nucleoside Phosphorylase (Deoxyinosine) (EC 2.4.2.1, 2.4.2.4), encoded by g.191.peg.325.
- 2-deoxyadenosine + phosphate <-> 2-Deoxy-D-ribose 1-phosphate + Adenine in the cytosol. Purine-Nucleoside Phosphorylase (Deoxyadenosine) (EC 2.4.2.1), encoded by g.191.peg.325.
- Deoxyguanosine + phosphate <-> 2-Deoxy-D-ribose 1-phosphate + Guanine in the cytosol. Purine-Nucleoside Phosphorylase (Deoxyguanosine) (EC 2.4.2.1, 2.4.2.4), encoded by g.191.peg.325.
- Guanosine + phosphate <-> Guanine + alpha-D-Ribose 1-phosphate in the cytosol. Purine-Nucleoside Phosphorylase (Guanosine) (EC 2.4.2.1, 2.4.2.15), encoded by g.191.peg.325.
- Diphosphate + Xanthosine 5-phosphate <-> 5-Phospho-alpha-D-ribose 1-diphosphate + Xanthine in the cytosol. Xanthine phosphoribosyltransferase, reversible, encoded by g.191.peg.1515.